tetrahydromonapterin biosynthesis in an organism or community that the file does not name
Subsystem of 378_genome (pavan-kumar-s/community_modelling), a genome-scale metabolic model of an organism or community that the file does not name. It holds 5 reactions and 1 gene.

- H2O + GTP => 2 H+ + Formate + 7,8-Dihydroneopterin 3'-triphosphate in the cytosol. GTP 7,8-8,9-dihydrolase (EC 3.5.4.16), encoded by NODE_2_357606_357064.
- H2O + Formamidopyrimidine nucleoside triphosphate <=> H+ + Formate + 2,5-Diaminopyrimidine nucleoside triphosphate in the cytosol. formamidopyrimidine nucleoside triphosphate amidohydrolase (EC 3.5.4.16), encoded by NODE_2_357606_357064.
- 2,5-Diaminopyrimidine nucleoside triphosphate <=> 2,5-Diamino-6-(5'-triphosphoryl-3',4'-trihydroxy-2'-oxopentyl)- amino-4-oxopyrimidine in the cytosol. 2,5-Diaminopyrimidine nucleoside triphosphate mutase (EC 3.5.4.16), encoded by NODE_2_357606_357064.
- 2,5-Diamino-6-(5'-triphosphoryl-3',4'-trihydroxy-2'-oxopentyl)- amino-4-oxopyrimidine => H2O + 7,8-Dihydroneopterin 3'-triphosphate in the cytosol. 2-Amino-4-hydroxy-6-(erythro-1,2,3-trihydroxypropyl) dihydropteridine triphosphate hydrolase (EC 3.5.4.16), encoded by NODE_2_357606_357064.
- H2O + GTP => H+ + Formamidopyrimidine nucleoside triphosphate in the cytosol. GTP 8,9-hydrolase (EC 3.5.4.16), encoded by NODE_2_357606_357064.